One subsystem of AGORA 1.03 Sutterella wadsworthensis 3_1_45B, a genome-scale metabolic model of Sutterella wadsworthensis 3_1_45B: 3 reactions and 5 genes.

1. Thiosulfate reductase (2-demethylmenaquinone)
   2-Demethylmenaquinol 8 [cytosol] + thiosulfate(2-) [extracellular space] => 2-Demethylmenaquinone 8 [cytosol] + Hydrogen sulfide [extracellular space] + Sulfite [extracellular space]
   Genes: HMPREF9464_02121 and HMPREF9464_02122 and HMPREF9464_02123

2. Thiosulfate reductase (Menaquinol)
   Menaquinol 8 [cytosol] + thiosulfate(2-) [extracellular space] => Hydrogen sulfide [extracellular space] + Menaquinone 8 [cytosol] + Sulfite [extracellular space]
   Genes: HMPREF9464_02121 and HMPREF9464_02122 and HMPREF9464_02123

3. Thioredoxin reductase (EC 1.8.1.9)
   H+ + NADPH + Oxidized thioredoxin <=> NADP+ + Reduced thioredoxin  (cytosol)
   Genes: 742821.3.peg.2375 or 742821.3.peg.479

Genes: HMPREF9464_02121, HMPREF9464_02122, HMPREF9464_02123, 742821.3.peg.2375, 742821.3.peg.479

Subsystem: Sulfur metabolism